Nitrotoluene degradation in Escherichia coli (strain UTI89 / UPEC)
Subsystem of Path2Models BMID000000141092, a genome-scale metabolic model of Escherichia coli (strain UTI89 / UPEC). It holds 4 reactions and 7 genes.
The model assigns no subsystems; reactions are grouped by the KEGG pathway of their KEGG reaction, so a group may be only a fragment of its pathway. Arrows are two-way because the pipeline did not curate directions.

- 2,4-Diamino-6-nitrotoluene <=> 2,4-Diamino-6-hydroxylaminotoluene in the intracellular. R08034 (EC 1.12.7.2, 1.12.99.6, 1.2.7.1, 1.2.7.4, 1.2.99.2, 2.1.1.245), encoded by UTI89_C1040 or UTI89_C1041 or UTI89_C3416 or UTI89_C3419.
- H2O + 2-hydroxylamino-4,6-dinitrotoluene + 2 NAD(+) <=> 2 H(+) + 2 NADH(2-) + 2,4,6-trinitrotoluene in the intracellular. R08042 (EC 1.-.-.-), encoded by UTI89_C0578 or UTI89_C0854 or UTI89_C1841.
- 2 H(+) + 2 NADH(2-) + 2,4,6-trinitrotoluene <=> 4-hydroxylamino-2,6-dinitrotoluene + H2O + 2 NAD(+) in the intracellular. R08017 (EC 1.-.-.-), encoded by UTI89_C0578 or UTI89_C0854 or UTI89_C1841.
- 2 H(+) + 2,4,6-trinitrotoluene + 2 NADPH <=> 4-hydroxylamino-2,6-dinitrotoluene + H2O + 2 NADP(+) in the intracellular. R08014 (EC 1.-.-.-, 1.7.1.-), encoded by UTI89_C0578 or UTI89_C0854 or UTI89_C1841.

Genes: UTI89_C1040, UTI89_C1041, UTI89_C3416, UTI89_C3419, UTI89_C0578, UTI89_C0854, UTI89_C1841